One subsystem of Path2Models BMID000000140205, a genome-scale metabolic model of Shewanella sediminis (strain HAW-EB3): 15 reactions and 12 genes.
The model assigns no subsystems; reactions are grouped by the KEGG pathway of their KEGG reaction, so a group may be only a fragment of its pathway. Arrows are two-way because the pipeline did not curate directions.

reaction | equation | compartment | EC | gene rule | PMID
Pyridoxamine-5'-phosphate:oxygen oxidoreductase (deaminating) | H2O + pyridoxamine 5'-phosphate(1-) + dioxygen <=> NH4(+) + pyridoxal 5'-phosphate + hydrogen peroxide | intracellular | 1.4.3.5 | Ssed_2606 or MetaCyc_GH7Q_2704_MONOMER | -
Pyridoxamine:oxygen oxidoreductase (deaminating) | H2O + dioxygen + pyridoxaminium(1+) <=> NH4(+) + hydrogen peroxide + pyridoxal | intracellular | 1.4.3.5 | Ssed_2606 | -
Pyridoxine:oxygen oxidoreductase (deaminating) | dioxygen + pyridoxine <=> hydrogen peroxide + pyridoxal | intracellular | 1.1.3.12, 1.4.3.5 | Ssed_2606 | -
Pyridoxine:NADP+ 4-oxidoreductase | H(+) + pyridoxal + NADPH <=> pyridoxine + NADP(+) | intracellular | 1.1.1.65 | Ssed_2606 | -
ATP:pyridoxine 5'-phosphotransferase | H(+) + pyridoxine 5'-phosphate(2-) + ADP <=> ATP + pyridoxine | intracellular | 2.7.1.-, 2.7.1.35 | - | -
ATP:pyridoxal 5'-phosphotransferase | H(+) + pyridoxal 5'-phosphate + ADP <=> ATP + pyridoxal | intracellular | 2.7.1.35 | - | -
Pyridoxine 5-phosphate:oxygen oxidoreductase | dioxygen + pyridoxine 5'-phosphate(2-) <=> pyridoxal 5'-phosphate + hydrogen peroxide | intracellular | 1.4.3.5 | Ssed_2606 or MetaCyc_GH7Q_2704_MONOMER | -
pyridoxine 5'-phosphate synthase | H(+) + 2 H2O + pyridoxine 5'-phosphate(2-) + phosphate <=> 3-ammonio-2-oxopropyl phosphate(1-) + 1-deoxy-D-xylulose 5-phosphate(2-) | intracellular | 2.6.99.2 | Ssed_1151 or MetaCyc_GH7Q_1177_MONOMER | -
R07406 | 2 H(+) + (2S)-2-amino-3-oxo-4-(phosphonatooxy)butanoate <=> 3-ammonio-2-oxopropyl phosphate(1-) + CO(2) | intracellular | 1.1.1.262 | - | -
ATP:pyridoxal 5'-phosphotransferase | H(+) + pyridoxamine 5'-phosphate(1-) + ADP <=> ATP + pyridoxaminium(1+) | intracellular | 2.7.1.35 | - | -
O-Phospho-4-hydroxy-L-threonine phospho-lyase (adding water) | H2O + 4-(phosphonooxy)-L-threonine <=> 4-hydroxy-L-threonine + phosphate | intracellular | 4.2.3.1 | Ssed_1177 | -
NAD-dependent threonine 4-phosphate dehydrogenase | 2 H(+) + NADH(2-) + (2S)-2-amino-3-oxo-4-(phosphonatooxy)butanoate <=> 4-(phosphonooxy)-L-threonine + NAD(+) | intracellular | 1.1.1.262 | Ssed_0965 or MetaCyc_GH7Q_990_MONOMER | -
4-phospho-D-erythronate:NAD+ 2-oxidoreductase | H(+) + NADH(2-) + (R)-3-hydroxy-2-oxo-4-(phosphonatoooxy)butanoate <=> 4-O-phosphonato-D-erythronate(3-) + NAD(+) | intracellular | 1.1.1.290 | Ssed_1649 or MetaCyc_GH7Q_1696_MONOMER | -
D-erythrose 4-phosphate:NAD+ oxidoreductase | H2O + D-erythrose 4-phosphate(2-) + NAD(+) <=> 2 H(+) + NADH(2-) + 4-O-phosphonato-D-erythronate(3-) | intracellular | 1.2.1.72 | MetaCyc_GH7Q_900_MONOMER | -
O-Phospho-4-hydroxy-L-threonine:2-oxoglutarate aminotransferase | 2-oxoglutarate + 4-(phosphonooxy)-L-threonine <=> (R)-3-hydroxy-2-oxo-4-(phosphonatoooxy)butanoate + L-glutamate | intracellular | 2.6.1.52 | Ssed_2302 or MetaCyc_GH7Q_2390_MONOMER | -

Genes: Ssed_2606, MetaCyc_GH7Q_2704_MONOMER, Ssed_1177, Ssed_0965, MetaCyc_GH7Q_990_MONOMER, Ssed_2302, MetaCyc_GH7Q_2390_MONOMER, Ssed_1649, MetaCyc_GH7Q_1696_MONOMER, Ssed_1151, MetaCyc_GH7Q_1177_MONOMER, MetaCyc_GH7Q_900_MONOMER

Subsystem: Vitamin B6 metabolism